methylerythritol phosphate pathway II in an organism or community that the file does not name
Subsystem of LF82 (PaulineGHG/aucomana), a genome-scale metabolic model of an organism or community that the file does not name. It holds 9 reactions and 9 genes.

1. CTP: 2-C-Methyl-D-erythritol 4-phosphate cytidylyltransferase
   H+ + 2-C-methyl-D-erythritol 4-phosphate + CTP → 4-(cytidine 5'-diphospho)-2-C-methyl-D-erythritol + diphosphate  (cytosol)
   Genes: LF82_1127

2. 4-diphosphocytidyl-2-C-methyl-D-erythritol kinase
   4-(cytidine 5'-diphospho)-2-C-methyl-D-erythritol + ATP → H+ + 2-phospho-4-(cytidine 5'-diphospho)-2-C-methyl-D-erythritol + ADP  (cytosol)
   Genes: LF82_1128

3. 2-C-methyl-D-erythritol 2,4-cyclodiphosphate synthase
   2-phospho-4-(cytidine 5'-diphospho)-2-C-methyl-D-erythritol → 2-C-methyl-D-erythritol-2,4-cyclodiphosphate + CMP  (cytosol)
   Genes: LF82_1129

4. 4-hydroxy-3-methylbut-2-en-1-yl diphosphate synthase
   2-C-methyl-D-erythritol-2,4-cyclodiphosphate + 2 a reduced ferredoxin [iron-sulfur] cluster + H+ → H2O + (E)-4-hydroxy-3-methylbut-2-en-1-yl diphosphate + 2 an oxidized ferredoxin [iron-sulfur] cluster  (cytosol)
   Genes: LF82_1130

5. 4-hydroxy-3-methylbut-2-enyl diphosphate reductase
   (E)-4-hydroxy-3-methylbut-2-en-1-yl diphosphate + 2 a reduced ferredoxin [iron-sulfur] cluster + 2 H+ → isopentenyl diphosphate + 2 an oxidized ferredoxin [iron-sulfur] cluster + H2O  (cytosol)
   Genes: (LF82_1968) or (LF82_1131)

6. Isopentenyl-diphosphate Delta-isomerase
   isopentenyl diphosphate ⇌ prenyl diphosphate  (cytosol)
   Genes: LF82_1088

7. 4-hydroxy-3-methylbut-2-enyl diphosphate reductase
   2 a reduced ferredoxin [iron-sulfur] cluster + 2 H+ + (E)-4-hydroxy-3-methylbut-2-en-1-yl diphosphate → 2 an oxidized ferredoxin [iron-sulfur] cluster + H2O + prenyl diphosphate  (cytosol)
   Genes: (LF82_1968) or (LF82_1131)

8. 1-deoxy-D-xylulose 5-phosphate reductoisomerase
   2-C-methyl-D-erythritol 4-phosphate + NADP+ ⇌ 1-deoxy-D-xylulose 5-phosphate + NADPH + H+  (cytosol)
   Genes: LF82_0535

9. 1-deoxy-D-xylulose-5-phosphate synthase
   H+ + pyruvate + D-glyceraldehyde 3-phosphate → 1-deoxy-D-xylulose 5-phosphate + CO2  (cytosol)
   Genes: LF82_0536